Gut microbiome atlas model msp_0318: Biotin metabolism
Organism: Alistipes indistinctus (metagenomic species pangenome msp_0318)
5 reactions.
The model file names no subsystems; reactions are grouped by the subsystem or pathway that their identifiers have in BiGG, VMH, KEGG or MetaCyc, so a group may be only a fragment of its pathway.

- PPi + Biotinyl-5-AMP -> ATP + H+ + BIOT in the cytosol. Biotin:CoA ligase (AMP-forming) (EC 6.2.1.11, 6.3.4.9, 6.3.4.10, 6.3.4.11, 6.3.4.15), no gene assigned.
- ATP + CO2 + 7-8-Diaminononanoate -> ADP + Phosphate + 3 H+ + Dethiobiotin in the cytosol. 7,8-Diaminononanoate:carbon-dioxide cyclo-ligase (EC 6.3.3.3), no gene assigned.
- L-Alanine + H+ + Pimeloyl-CoA -> CoA + CO2 + 8-Amino-7-oxononanoate in the cytosol. 6-Carboxyhexanoyl-CoA:L-alanine C-carboxyhexanoyltransferase (EC 2.3.1.47), no gene assigned.
- 7-8-Diaminononanoate + S-Adenosyl-4-methylthio-2-oxobutanoate -> S-Adenosyl-L-methionine + 8-Amino-7-oxononanoate in the cytosol. S-Adenosyl-L-methionine:8-amino-7-oxononanoate aminotransferase (EC 2.6.1.62), no gene assigned.
- Biotinyl-5-AMP + Apo-[carboxylase] -> AMP + Holo-[carboxylase] in the cytosol. Biotinyl-5'-AMP:apo-[carboxylase] ligase (AMP-forming) (EC 6.3.4.9, 6.3.4.10, 6.3.4.11, 6.3.4.15), no gene assigned.